Reactions with no subsystem in Saccharomyces cerevisiae S288C (part 32 of 121)
Subsystem of modelSCE_PHO (edkerk/pcSecYeastSpecies), a genome-scale metabolic model of Saccharomyces cerevisiae S288C. It holds 21266 reactions and 874 genes.

6761. YGR055W_Survaliancecplx formation of misfoled protein_Yos9p_Hrd3p_Hrd1p_Usa1p_Der1p
   YGR055W_misf_G4 => YGR055W_misf_G5  (endoplasmic reticulum)

6762. YGR055W_cycle_accumulation
   YGR055W_misf => YGR055W_misf2  (endoplasmic reticulum)

6763. YGR055W cycle accumulation sec acc kar2p complex
   140 H2O + 140 ATP + YGR055W_misf2 => 140 H+ + 140 phosphate + 140 ADP + YGR055W_misfolding_acc  (endoplasmic reticulum)

6764. YGR055W ERAD sec Dsk2p Rad23p Uba1p complex
   YGR055W_misf_G6 => YGR055W_misfolding  (cytoplasm)

6765. YGR055W_degradation_misfolding_c
   YGR055W_misfolding => YGR055W_subunit  (cytoplasm)

6766. r_YGR055W_subunit_degradation
   746 H2O + 746 ATP + YGR055W_subunit => 746 H+ + 746 phosphate + 22 L-glutamate + 11 L-methionine + 48 L-alanine + 20 L-glutamine + 746 ADP + 17 L-aspartate + 54 L-glycine + 13 L-arginine + 31 L-asparagine + 40 L-serine + 6 L-cysteine + 5 L-histidine + 55 L-isoleucine + 19 L-proline + 27 L-threonine + 13 L-tryptophan + 27 L-tyrosine + 50 L-leucine + 27 L-lysine + 42 L-phenylalanine + 48 L-valine  (cytoplasm)

6767. YGR055W_COPII_TransM_ERGL1B_sec_Sec12p_Sar1p_Sec23p_Sec24p_Bet1p_Bos1p_complex Pre budding complex forming for soluble proteins
   H2O + GTP + YGR055W => H+ + phosphate + GDP + YGR055W_COP_coated  (endoplasmic reticulum)

6768. YGR055W Mature
   YGR055W => YGR055W_mature  (Golgi)

6769. YGR060W ERAD misfold sec Kar2p complex
   8 H2O + 8 ATP + YGR060W => 8 H+ + 8 phosphate + 8 ADP + YGR060W_misf  (endoplasmic reticulum)

6770. YGR060W_ERAD2B
   YGR060W_misf => YGR060W_misf_G1  (endoplasmic reticulum)

6771. YGR060W_ER no real function3
   YGR060W_misf_G1 => YGR060W_misf_G2  (endoplasmic reticulum)

6772. YGR060W_ER no real function4
   YGR060W_misf_G2 => YGR060W_misf_G3  (endoplasmic reticulum)

6773. YGR060W_GPImisfoldII
   YGR060W_misf_G3 => YGR060W_misf_G4  (endoplasmic reticulum)

6774. YGR060W_Survaliancecplx formation of misfoled protein_Yos9p_Hrd3p_Hrd1p_Usa1p_Der1p
   YGR060W_misf_G4 => YGR060W_misf_G5  (endoplasmic reticulum)

6775. YGR060W_cycle_accumulation
   YGR060W_misf => YGR060W_misf2  (endoplasmic reticulum)

6776. YGR060W cycle accumulation sec acc kar2p complex
   80 H2O + 80 ATP + YGR060W_misf2 => 80 H+ + 80 phosphate + 80 ADP + YGR060W_misfolding_acc  (endoplasmic reticulum)

6777. YGR060W ERAD sec Dsk2p Rad23p Uba1p complex
   YGR060W_misf_G6 => YGR060W_misfolding  (cytoplasm)

6778. YGR060W_degradation_misfolding_c
   YGR060W_misfolding => YGR060W_subunit  (cytoplasm)

6779. r_YGR060W_subunit_degradation
   374 H2O + 374 ATP + YGR060W_subunit => 374 H+ + 374 phosphate + 16 L-glutamate + 11 L-methionine + 21 L-alanine + 9 L-glutamine + 374 ADP + 8 L-aspartate + 13 L-glycine + 10 L-arginine + 9 L-asparagine + 14 L-serine + 5 L-cysteine + 18 L-histidine + 13 L-isoleucine + 15 L-proline + 14 L-threonine + 12 L-tryptophan + 19 L-tyrosine + 31 L-leucine + 16 L-lysine + 23 L-phenylalanine + 12 L-valine  (cytoplasm)

6780. YGR060W_COPII_TransM_ERGL1B_sec_Sec12p_Sar1p_Sec23p_Sec24p_Bet1p_Bos1p_complex Pre budding complex forming for soluble proteins
   H2O + GTP + YGR060W => H+ + phosphate + GDP + YGR060W_COP_coated  (endoplasmic reticulum)

6781. YGR060W Mature
   YGR060W => YGR060W_mature  (Golgi)

6782. YGR062C folding into m
   YGR062C_peptide => YGR062C_folding  (mitochondrion)

6783. YGR062C Misfolding
   YGR062C_folding => YGR062C_misfolding  (mitochondrion)

6784. YGR062C Misfolding
   YGR062C_misfolding => YGR062C_subunit  (mitochondrion)

6785. YGR065C ERAD misfold sec Kar2p complex
   15 H2O + 15 ATP + YGR065C => 15 H+ + 15 phosphate + 15 ADP + YGR065C_misf  (endoplasmic reticulum)

6786. YGR065C_ERAD2B
   YGR065C_misf => YGR065C_misf_G1  (endoplasmic reticulum)

6787. YGR065C_ER no real function3
   YGR065C_misf_G1 => YGR065C_misf_G2  (endoplasmic reticulum)

6788. YGR065C_ER no real function4
   YGR065C_misf_G2 => YGR065C_misf_G3  (endoplasmic reticulum)

6789. YGR065C_GPImisfoldII
   YGR065C_misf_G3 => YGR065C_misf_G4  (endoplasmic reticulum)

6790. YGR065C_Survaliancecplx formation of misfoled protein_Yos9p_Hrd3p_Hrd1p_Usa1p_Der1p
   YGR065C_misf_G4 => YGR065C_misf_G5  (endoplasmic reticulum)

6791. YGR065C_cycle_accumulation
   YGR065C_misf => YGR065C_misf2  (endoplasmic reticulum)

6792. YGR065C cycle accumulation sec acc kar2p complex
   150 H2O + 150 ATP + YGR065C_misf2 => 150 H+ + 150 phosphate + 150 ADP + YGR065C_misfolding_acc  (endoplasmic reticulum)

6793. YGR065C ERAD sec Dsk2p Rad23p Uba1p complex
   YGR065C_misf_G6 => YGR065C_misfolding  (cytoplasm)

6794. YGR065C_degradation_misfolding_c
   YGR065C_misfolding => YGR065C_subunit  (cytoplasm)

6795. r_YGR065C_subunit_degradation
   770 H2O + 770 ATP + YGR065C_subunit => 770 H+ + 770 phosphate + 25 L-glutamate + 12 L-methionine + 44 L-alanine + 11 L-glutamine + 770 ADP + 26 L-aspartate + 25 L-glycine + 27 L-arginine + 28 L-asparagine + 47 L-serine + 13 L-cysteine + 10 L-histidine + 39 L-isoleucine + 25 L-proline + 32 L-threonine + 23 L-tryptophan + 38 L-tyrosine + 54 L-leucine + 39 L-lysine + 42 L-phenylalanine + 34 L-valine  (cytoplasm)

6796. YGR065C_COPII_TransM_ERGL1B_sec_Sec12p_Sar1p_Sec23p_Sec24p_Bet1p_Bos1p_complex Pre budding complex forming for soluble proteins
   H2O + GTP + YGR065C => H+ + phosphate + GDP + YGR065C_COP_coated  (endoplasmic reticulum)

6797. YGR065C Mature
   YGR065C => YGR065C_mature  (Golgi)

6798. YGR096W folding into m
   YGR096W_peptide => YGR096W_folding  (mitochondrion)

6799. YGR096W Misfolding
   YGR096W_folding => YGR096W_misfolding  (mitochondrion)

6800. YGR096W Misfolding
   YGR096W_misfolding => YGR096W_subunit  (mitochondrion)

6801. YGR110W folding into m
   YGR110W_peptide => YGR110W_folding  (mitochondrion)

6802. YGR110W Misfolding
   YGR110W_folding => YGR110W_misfolding  (mitochondrion)

6803. YGR110W Misfolding
   YGR110W_misfolding => YGR110W_subunit  (mitochondrion)

6804. YGR121C ERAD misfold sec Kar2p complex
   12 H2O + 12 ATP + YGR121C => 12 H+ + 12 phosphate + 12 ADP + YGR121C_misf  (endoplasmic reticulum)

6805. YGR121C_ERAD2B
   YGR121C_misf => YGR121C_misf_G1  (endoplasmic reticulum)

6806. YGR121C_ER no real function3
   YGR121C_misf_G1 => YGR121C_misf_G2  (endoplasmic reticulum)

6807. YGR121C_ER no real function4
   YGR121C_misf_G2 => YGR121C_misf_G3  (endoplasmic reticulum)

6808. YGR121C_GPImisfoldII
   YGR121C_misf_G3 => YGR121C_misf_G4  (endoplasmic reticulum)

6809. YGR121C_Survaliancecplx formation of misfoled protein_Yos9p_Hrd3p_Hrd1p_Usa1p_Der1p
   YGR121C_misf_G4 => YGR121C_misf_G5  (endoplasmic reticulum)

6810. YGR121C_cycle_accumulation
   YGR121C_misf => YGR121C_misf2  (endoplasmic reticulum)

6811. YGR121C cycle accumulation sec acc kar2p complex
   120 H2O + 120 ATP + YGR121C_misf2 => 120 H+ + 120 phosphate + 120 ADP + YGR121C_misfolding_acc  (endoplasmic reticulum)

6812. YGR121C ERAD sec Dsk2p Rad23p Uba1p complex
   YGR121C_misf_G6 => YGR121C_misfolding  (cytoplasm)

6813. YGR121C_degradation_misfolding_c
   YGR121C_misfolding => YGR121C_subunit  (cytoplasm)

6814. r_YGR121C_subunit_degradation
   612 H2O + 612 ATP + YGR121C_subunit => 612 H+ + 612 phosphate + 21 L-glutamate + 15 L-methionine + 44 L-alanine + 10 L-glutamine + 612 ADP + 19 L-aspartate + 48 L-glycine + 17 L-arginine + 21 L-asparagine + 38 L-serine + 8 L-cysteine + 8 L-histidine + 34 L-isoleucine + 12 L-proline + 20 L-threonine + 16 L-tryptophan + 24 L-tyrosine + 46 L-leucine + 15 L-lysine + 24 L-phenylalanine + 32 L-valine  (cytoplasm)

6815. YGR121C_COPII_TransM_ERGL1B_sec_Sec12p_Sar1p_Sec23p_Sec24p_Bet1p_Bos1p_complex Pre budding complex forming for soluble proteins
   H2O + GTP + YGR121C => H+ + phosphate + GDP + YGR121C_COP_coated  (endoplasmic reticulum)

6816. YGR121C Mature
   YGR121C => YGR121C_mature  (Golgi)

6817. YGR138C ERAD misfold sec Kar2p complex
   15 H2O + 15 ATP + YGR138C => 15 H+ + 15 phosphate + 15 ADP + YGR138C_misf  (endoplasmic reticulum)

6818. YGR138C_ERAD2B
   YGR138C_misf => YGR138C_misf_G1  (endoplasmic reticulum)

6819. YGR138C_ER no real function3
   YGR138C_misf_G1 => YGR138C_misf_G2  (endoplasmic reticulum)

6820. YGR138C_ER no real function4
   YGR138C_misf_G2 => YGR138C_misf_G3  (endoplasmic reticulum)

6821. YGR138C_GPImisfoldII
   YGR138C_misf_G3 => YGR138C_misf_G4  (endoplasmic reticulum)

6822. YGR138C_Survaliancecplx formation of misfoled protein_Yos9p_Hrd3p_Hrd1p_Usa1p_Der1p
   YGR138C_misf_G4 => YGR138C_misf_G5  (endoplasmic reticulum)

6823. YGR138C_cycle_accumulation
   YGR138C_misf => YGR138C_misf2  (endoplasmic reticulum)

6824. YGR138C cycle accumulation sec acc kar2p complex
   150 H2O + 150 ATP + YGR138C_misf2 => 150 H+ + 150 phosphate + 150 ADP + YGR138C_misfolding_acc  (endoplasmic reticulum)

6825. YGR138C ERAD sec Dsk2p Rad23p Uba1p complex
   YGR138C_misf_G6 => YGR138C_misfolding  (cytoplasm)

6826. YGR138C_degradation_misfolding_c
   YGR138C_misfolding => YGR138C_subunit  (cytoplasm)

6827. r_YGR138C_subunit_degradation
   798 H2O + 798 ATP + YGR138C_subunit => 798 H+ + 798 phosphate + 33 L-glutamate + 22 L-methionine + 57 L-alanine + 18 L-glutamine + 798 ADP + 15 L-aspartate + 45 L-glycine + 21 L-arginine + 22 L-asparagine + 51 L-serine + 13 L-cysteine + 6 L-histidine + 38 L-isoleucine + 33 L-proline + 35 L-threonine + 13 L-tryptophan + 27 L-tyrosine + 60 L-leucine + 26 L-lysine + 33 L-phenylalanine + 47 L-valine  (cytoplasm)

6828. YGR138C_COPII_TransM_ERGL1B_sec_Sec12p_Sar1p_Sec23p_Sec24p_Bet1p_Bos1p_complex Pre budding complex forming for soluble proteins
   H2O + GTP + YGR138C => H+ + phosphate + GDP + YGR138C_COP_coated  (endoplasmic reticulum)

6829. YGR138C Mature
   YGR138C => YGR138C_mature  (Golgi)

6830. YGR143W_degradation_misfolding_c
   YGR143W_misfolding => YGR143W_subunit  (cytoplasm)

6831. r_YGR143W_subunit_degradation
   975 H2O + 975 ATP + YGR143W_subunit => 975 H+ + 975 phosphate + 38 L-glutamate + 15 L-methionine + 46 L-alanine + 27 L-glutamine + 975 ADP + 54 L-aspartate + 51 L-glycine + 28 L-arginine + 62 L-asparagine + 87 L-serine + 6 L-cysteine + 16 L-histidine + 35 L-isoleucine + 43 L-proline + 47 L-threonine + 14 L-tryptophan + 45 L-tyrosine + 52 L-leucine + 22 L-lysine + 36 L-phenylalanine + 27 L-valine  (cytoplasm)

6832. YGR143W M8 GLNG Golgi N linked glycosylation I sec Och1p complex
   6 GDP-alpha-D-mannose + YGR143W_M8 => 6 GDP + YGR143W_M8_GNG_G1  (Golgi)

6833. YGR143W M8 GLNG Golgi N linked glycosylation II sec MPOLI complex
   54 GDP-alpha-D-mannose + YGR143W_M8_GNG_G1 => 54 GDP + YGR143W_M8_GNG_G2  (Golgi)

6834. YGR143W M8 GLNG Golgi N linked glycosylation III sec MPoLII complex
   180 GDP-alpha-D-mannose + YGR143W_M8_GNG_G2 => 180 GDP + YGR143W_M8_GNG_G3  (Golgi)

6835. YGR143W M8 GLNG Golgi N linked glycosylation II sec Mnn1p Mnn2p Mnn5p complex
   6 GDP-alpha-D-mannose + YGR143W_M8_GNG_G3 => 6 GDP + YGR143W_M8_GNG_G4  (Golgi)

6836. YGR143W_M8_GNG_G4 Mature
   YGR143W_M8_GNG_G4 => YGR143W_M8_GNG_G4_mature  (Golgi)

6837. YGR144W folding into n
   YGR144W_peptide => YGR144W_folding  (nucleus)

6838. YGR144W Misfolding
   YGR144W_folding => YGR144W_misfolding  (nucleus)

6839. YGR144W Misfolding
   YGR144W_misfolding => YGR144W_subunit  (nucleus)

6840. YGR154C folding into p
   YGR154C_peptide => YGR154C_folding  (peroxisome)

6841. YGR154C Misfolding
   YGR154C_folding => YGR154C_misfolding  (peroxisome)

6842. YGR154C Misfolding
   YGR154C_misfolding => YGR154C_subunit  (peroxisome)

6843. YGR157W ERAD misfold sec Kar2p complex
   22 H2O + 22 ATP + YGR157W => 22 H+ + 22 phosphate + 22 ADP + YGR157W_misf  (endoplasmic reticulum)

6844. YGR157W_ERAD2B
   YGR157W_misf => YGR157W_misf_G1  (endoplasmic reticulum)

6845. YGR157W_ER no real function3
   YGR157W_misf_G1 => YGR157W_misf_G2  (endoplasmic reticulum)

6846. YGR157W_ER no real function4
   YGR157W_misf_G2 => YGR157W_misf_G3  (endoplasmic reticulum)

6847. YGR157W_GPImisfoldII
   YGR157W_misf_G3 => YGR157W_misf_G4  (endoplasmic reticulum)

6848. YGR157W_Survaliancecplx formation of misfoled protein_Yos9p_Hrd3p_Hrd1p_Usa1p_Der1p
   YGR157W_misf_G4 => YGR157W_misf_G5  (endoplasmic reticulum)

6849. YGR157W_cycle_accumulation
   YGR157W_misf => YGR157W_misf2  (endoplasmic reticulum)

6850. YGR157W cycle accumulation sec acc kar2p complex
   220 H2O + 220 ATP + YGR157W_misf2 => 220 H+ + 220 phosphate + 220 ADP + YGR157W_misfolding_acc  (endoplasmic reticulum)

6851. YGR157W ERAD sec Dsk2p Rad23p Uba1p complex
   YGR157W_misf_G6 => YGR157W_misfolding  (cytoplasm)

6852. YGR157W_degradation_misfolding_c
   YGR157W_misfolding => YGR157W_subunit  (cytoplasm)

6853. r_YGR157W_subunit_degradation
   1129 H2O + 1129 ATP + YGR157W_subunit => 1129 H+ + 1129 phosphate + 42 L-glutamate + 18 L-methionine + 27 L-alanine + 27 L-glutamine + 1129 ADP + 38 L-aspartate + 46 L-glycine + 33 L-arginine + 57 L-asparagine + 67 L-serine + 8 L-cysteine + 18 L-histidine + 69 L-isoleucine + 23 L-proline + 58 L-threonine + 22 L-tryptophan + 50 L-tyrosine + 94 L-leucine + 53 L-lysine + 60 L-phenylalanine + 60 L-valine  (cytoplasm)

6854. YGR157W_COPII_TransM_ERGL1B_sec_Sec12p_Sar1p_Sec23p_Sec24p_Bet1p_Bos1p_complex Pre budding complex forming for soluble proteins
   H2O + GTP + YGR157W => H+ + phosphate + GDP + YGR157W_COP_coated  (endoplasmic reticulum)

6855. YGR157W Mature
   YGR157W => YGR157W_mature  (Golgi)

6856. YGR170W ERAD misfold sec Kar2p complex
   28 H2O + 28 ATP + YGR170W => 28 H+ + 28 phosphate + 28 ADP + YGR170W_misf  (endoplasmic reticulum)

6857. YGR170W_ERAD2B
   YGR170W_misf => YGR170W_misf_G1  (endoplasmic reticulum)

6858. YGR170W_ER no real function3
   YGR170W_misf_G1 => YGR170W_misf_G2  (endoplasmic reticulum)

6859. YGR170W_ER no real function4
   YGR170W_misf_G2 => YGR170W_misf_G3  (endoplasmic reticulum)

6860. YGR170W_GPImisfoldII
   YGR170W_misf_G3 => YGR170W_misf_G4  (endoplasmic reticulum)

6861. YGR170W_Survaliancecplx formation of misfoled protein_Yos9p_Hrd3p_Hrd1p_Usa1p_Der1p
   YGR170W_misf_G4 => YGR170W_misf_G5  (endoplasmic reticulum)

6862. YGR170W_cycle_accumulation
   YGR170W_misf => YGR170W_misf2  (endoplasmic reticulum)

6863. YGR170W cycle accumulation sec acc kar2p complex
   280 H2O + 280 ATP + YGR170W_misf2 => 280 H+ + 280 phosphate + 280 ADP + YGR170W_misfolding_acc  (endoplasmic reticulum)

6864. YGR170W ERAD sec Dsk2p Rad23p Uba1p complex
   YGR170W_misf_G6 => YGR170W_misfolding  (cytoplasm)

6865. YGR170W_degradation_misfolding_c
   YGR170W_misfolding => YGR170W_subunit  (cytoplasm)

6866. r_YGR170W_subunit_degradation
   1479 H2O + 1479 ATP + YGR170W_subunit => 1479 H+ + 1479 phosphate + 79 L-glutamate + 22 L-methionine + 52 L-alanine + 29 L-glutamine + 1479 ADP + 68 L-aspartate + 47 L-glycine + 63 L-arginine + 78 L-asparagine + 119 L-serine + 15 L-cysteine + 28 L-histidine + 82 L-isoleucine + 50 L-proline + 68 L-threonine + 13 L-tryptophan + 36 L-tyrosine + 87 L-leucine + 87 L-lysine + 60 L-phenylalanine + 56 L-valine  (cytoplasm)

6867. YGR170W_s_COPII_normal_ERGL1A_sec_Sec12p_Sar1p_Sec23p_Sec24p_Erv29p_Bet1p_Bos1p_complex Pre budding complex forming for soluble proteins
   H2O + GTP + YGR170W => H+ + phosphate + GDP + YGR170W_COP_coated  (endoplasmic reticulum)

6868. YGR170W Mature
   YGR170W => YGR170W_mature  (Golgi)

6869. YGR170W mature transportFromGolgiToOthercompartment
   YGR170W_mature => YGR170W_folding  (Golgi)

6870. YGR171C folding into m
   YGR171C_peptide => YGR171C_folding  (mitochondrion)

6871. YGR171C Misfolding
   YGR171C_folding => YGR171C_misfolding  (mitochondrion)

6872. YGR171C Misfolding
   YGR171C_misfolding => YGR171C_subunit  (mitochondrion)

6873. YGR175C ERAD misfold sec Kar2p complex
   12 H2O + 12 ATP + YGR175C => 12 H+ + 12 phosphate + 12 ADP + YGR175C_misf  (endoplasmic reticulum)

6874. YGR175C_ERAD2B
   YGR175C_misf => YGR175C_misf_G1  (endoplasmic reticulum)

6875. YGR175C_ER no real function3
   YGR175C_misf_G1 => YGR175C_misf_G2  (endoplasmic reticulum)

6876. YGR175C_ER no real function4
   YGR175C_misf_G2 => YGR175C_misf_G3  (endoplasmic reticulum)

6877. YGR175C_GPImisfoldII
   YGR175C_misf_G3 => YGR175C_misf_G4  (endoplasmic reticulum)

6878. YGR175C sec Cue1p Ubc6p Ubc7p Hrd1p Hrd3p Der1p complex
   YGR175C_misf_G4 => YGR175C_misf_G5  (endoplasmic reticulum)

6879. YGR175C_ERADM2_sec_Cue1p_Ubc6p_Ubc7p_Doa10p_complex
   YGR175C_misf_G4 => YGR175C_misf_G5  (endoplasmic reticulum)

6880. YGR175C_cycle_accumulation
   YGR175C_misf => YGR175C_misf2  (endoplasmic reticulum)

6881. YGR175C cycle accumulation sec acc kar2p complex
   120 H2O + 120 ATP + YGR175C_misf2 => 120 H+ + 120 phosphate + 120 ADP + YGR175C_misfolding_acc  (endoplasmic reticulum)

6882. YGR175C ERAD sec Dsk2p Rad23p Uba1p complex
   YGR175C_misf_G6 => YGR175C_misfolding  (cytoplasm)

6883. YGR175C_degradation_misfolding_c
   YGR175C_misfolding => YGR175C_subunit  (cytoplasm)

6884. r_YGR175C_subunit_degradation
   644 H2O + 644 ATP + YGR175C_subunit => 644 H+ + 644 phosphate + 27 L-glutamate + 16 L-methionine + 31 L-alanine + 12 L-glutamine + 644 ADP + 34 L-aspartate + 40 L-glycine + 24 L-arginine + 23 L-asparagine + 23 L-serine + 7 L-cysteine + 11 L-histidine + 37 L-isoleucine + 28 L-proline + 18 L-threonine + 2 L-tryptophan + 15 L-tyrosine + 46 L-leucine + 31 L-lysine + 26 L-phenylalanine + 46 L-valine  (cytoplasm)

6885. YGR175C_COPII_TransM_ERGL1B_sec_Sec12p_Sar1p_Sec23p_Sec24p_Bet1p_Bos1p_complex Pre budding complex forming for soluble proteins
   H2O + GTP + YGR175C => H+ + phosphate + GDP + YGR175C_COP_coated  (endoplasmic reticulum)

6886. YGR175C Mature
   YGR175C => YGR175C_mature  (Golgi)

6887. YGR175C_mature_GLER3_final demand
   YGR175C_mature => YGR175C_folding  (endoplasmic reticulum)

6888. YGR180C folding into n
   YGR180C_peptide => YGR180C_folding  (nucleus)

6889. YGR180C Misfolding
   YGR180C_folding => YGR180C_misfolding  (nucleus)

6890. YGR180C Misfolding
   YGR180C_misfolding => YGR180C_subunit  (nucleus)

6891. YGR183C folding into m
   YGR183C_peptide => YGR183C_folding  (mitochondrion)

6892. YGR183C Misfolding
   YGR183C_folding => YGR183C_misfolding  (mitochondrion)

6893. YGR183C Misfolding
   YGR183C_misfolding => YGR183C_subunit  (mitochondrion)

6894. YGR191W ERAD misfold sec Kar2p complex
   15 H2O + 15 ATP + YGR191W => 15 H+ + 15 phosphate + 15 ADP + YGR191W_misf  (endoplasmic reticulum)

6895. YGR191W_ERAD2B
   YGR191W_misf => YGR191W_misf_G1  (endoplasmic reticulum)

6896. YGR191W_ER no real function3
   YGR191W_misf_G1 => YGR191W_misf_G2  (endoplasmic reticulum)

6897. YGR191W_ER no real function4
   YGR191W_misf_G2 => YGR191W_misf_G3  (endoplasmic reticulum)

6898. YGR191W_GPImisfoldII
   YGR191W_misf_G3 => YGR191W_misf_G4  (endoplasmic reticulum)

6899. YGR191W_Survaliancecplx formation of misfoled protein_Yos9p_Hrd3p_Hrd1p_Usa1p_Der1p
   YGR191W_misf_G4 => YGR191W_misf_G5  (endoplasmic reticulum)

6900. YGR191W_cycle_accumulation
   YGR191W_misf => YGR191W_misf2  (endoplasmic reticulum)

6901. YGR191W cycle accumulation sec acc kar2p complex
   150 H2O + 150 ATP + YGR191W_misf2 => 150 H+ + 150 phosphate + 150 ADP + YGR191W_misfolding_acc  (endoplasmic reticulum)

6902. YGR191W ERAD sec Dsk2p Rad23p Uba1p complex
   YGR191W_misf_G6 => YGR191W_misfolding  (cytoplasm)

6903. YGR191W_degradation_misfolding_c
   YGR191W_misfolding => YGR191W_subunit  (cytoplasm)

6904. r_YGR191W_subunit_degradation
   783 H2O + 783 ATP + YGR191W_subunit => 783 H+ + 783 phosphate + 27 L-glutamate + 15 L-methionine + 51 L-alanine + 9 L-glutamine + 783 ADP + 23 L-aspartate + 45 L-glycine + 24 L-arginine + 27 L-asparagine + 58 L-serine + 9 L-cysteine + 8 L-histidine + 43 L-isoleucine + 23 L-proline + 40 L-threonine + 13 L-tryptophan + 15 L-tyrosine + 66 L-leucine + 26 L-lysine + 38 L-phenylalanine + 44 L-valine  (cytoplasm)

6905. YGR191W_COPII_TransM_ERGL1B_sec_Sec12p_Sar1p_Sec23p_Sec24p_Bet1p_Bos1p_complex Pre budding complex forming for soluble proteins
   H2O + GTP + YGR191W => H+ + phosphate + GDP + YGR191W_COP_coated  (endoplasmic reticulum)

6906. YGR191W Mature
   YGR191W => YGR191W_mature  (Golgi)

6907. YGR193C folding into m
   YGR193C_peptide => YGR193C_folding  (mitochondrion)

6908. YGR193C Misfolding
   YGR193C_folding => YGR193C_misfolding  (mitochondrion)

6909. YGR193C Misfolding
   YGR193C_misfolding => YGR193C_subunit  (mitochondrion)

6910. YGR208W folding into n
   YGR208W_peptide => YGR208W_folding  (nucleus)

6911. YGR208W Misfolding
   YGR208W_folding => YGR208W_misfolding  (nucleus)

6912. YGR208W Misfolding
   YGR208W_misfolding => YGR208W_subunit  (nucleus)

6913. YGR209C_DSB_PDI_BIP_NEFS_complex Formation of folding complex with Kar2ATP and disulfide bond formation
   2.625 H2O + 2.625 ATP + YGR209C => 2.625 H+ + 2.625 phosphate + 2.625 ADP + YGR209C_Kar2ATPcplx  (endoplasmic reticulum)

6914. YGR209C DSB ERAD sec Dsk2p Rad23p Uba1p complex
   YGR209C_DSB_misf_G6 => YGR209C_misfolding  (cytoplasm)

6915. YGR209C_degradation_misfolding_c
   YGR209C_misfolding => YGR209C_subunit  (cytoplasm)

6916. r_YGR209C_subunit_degradation
   135 H2O + 135 ATP + YGR209C_subunit => 135 H+ + 135 phosphate + 6 L-glutamate + 5 L-methionine + 15 L-alanine + 4 L-glutamine + 135 ADP + 7 L-aspartate + 5 L-glycine + L-arginine + 2 L-asparagine + 9 L-serine + 2 L-cysteine + 5 L-isoleucine + 4 L-proline + 4 L-threonine + L-tryptophan + 4 L-tyrosine + 5 L-leucine + 9 L-lysine + 5 L-phenylalanine + 12 L-valine  (cytoplasm)

6917. YGR209C_DSB Mature
   YGR209C_DSB => YGR209C_DSB_mature  (Golgi)

6918. YGR216C_GPI_the luminal part of the protein is attached to a GPI anchor via a phosphoethanolaminethe luminal part of the protein is attached to a GPI anchor via a phosphoethanolamine_GPIR_complex
   6-O-2-O-((2-aminoethyl)phosphoryl)-alpha-D-mannosyl-(1-2)-{alpha-D-mannosyl-2-O-((2-aminoethyl)phosphoryl)-(1-2)-alpha-D-mannosyl-(1-6)-2-O-((2-aminoethyl)phosphoryl)-alpha-D-mannosyl-(1-4)-alpha-D-glucosaminyl}-O-acyl-1-phosphatidyl-1D-myo-inositol + YGR216C => H2O + YGR216C_GPI_G1  (endoplasmic reticulum)

6919. YGR216C_GPI_removal of the unsaturated acyl chain at the sn-2 position of diacylglycerol to form lyso-GPI_Per1p
   H2O + YGR216C_GPI_G2 => oleate + YGR216C_GPI_G3  (endoplasmic reticulum)

6920. YGR216C_GPI_C26 saturated acyl chain is transferred to the sn-2 position_Gup1p
   hexacosanoyl-CoA + YGR216C_GPI_G3 => H+ + coenzyme A + YGR216C_GPI_G4  (endoplasmic reticulum)

6921. YGR216C GPI G6 ERAD sec Dsk2p Rad23p Uba1p complex
   YGR216C_GPI_G6_misf_G6 => YGR216C_misfolding  (cytoplasm)

6922. YGR216C_degradation_misfolding_c
   YGR216C_misfolding => YGR216C_subunit  (cytoplasm)

6923. r_YGR216C_subunit_degradation
   791 H2O + 791 ATP + YGR216C_subunit => 791 H+ + 791 phosphate + 26 L-glutamate + 16 L-methionine + 29 L-alanine + 21 L-glutamine + 791 ADP + 16 L-aspartate + 18 L-glycine + 23 L-arginine + 40 L-asparagine + 54 L-serine + 10 L-cysteine + 11 L-histidine + 51 L-isoleucine + 27 L-proline + 30 L-threonine + 5 L-tryptophan + 35 L-tyrosine + 81 L-leucine + 36 L-lysine + 44 L-phenylalanine + 37 L-valine  (cytoplasm)

6924. YGR216C_GPI_G6 Mature
   YGR216C_GPI_G6 => YGR216C_GPI_G6_mature  (Golgi)

6925. YGR227W_degradation_misfolding_c
   YGR227W_misfolding => YGR227W_subunit  (cytoplasm)

6926. r_YGR227W_subunit_degradation
   682 H2O + 682 ATP + YGR227W_subunit => 682 H+ + 682 phosphate + 17 L-glutamate + 14 L-methionine + 17 L-alanine + 13 L-glutamine + 682 ADP + 10 L-aspartate + 18 L-glycine + 20 L-arginine + 22 L-asparagine + 26 L-serine + 8 L-cysteine + 11 L-histidine + 61 L-isoleucine + 34 L-proline + 43 L-threonine + 14 L-tryptophan + 27 L-tyrosine + 64 L-leucine + 25 L-lysine + 51 L-phenylalanine + 31 L-valine  (cytoplasm)

6927. YGR227W M8 GLNG Golgi N linked glycosylation I sec Och1p complex
   3 GDP-alpha-D-mannose + YGR227W_M8 => 3 GDP + YGR227W_M8_GNG_G1  (Golgi)

6928. YGR227W M8 GLNG Golgi N linked glycosylation II sec MPOLI complex
   27 GDP-alpha-D-mannose + YGR227W_M8_GNG_G1 => 27 GDP + YGR227W_M8_GNG_G2  (Golgi)

6929. YGR227W M8 GLNG Golgi N linked glycosylation III sec MPoLII complex
   90 GDP-alpha-D-mannose + YGR227W_M8_GNG_G2 => 90 GDP + YGR227W_M8_GNG_G3  (Golgi)

6930. YGR227W M8 GLNG Golgi N linked glycosylation II sec Mnn1p Mnn2p Mnn5p complex
   3 GDP-alpha-D-mannose + YGR227W_M8_GNG_G3 => 3 GDP + YGR227W_M8_GNG_G4  (Golgi)

6931. YGR227W_M8_GNG_G4 Mature
   YGR227W_M8_GNG_G4 => YGR227W_M8_GNG_G4_mature  (Golgi)

6932. YGR243W folding into m
   YGR243W_peptide => YGR243W_folding  (mitochondrion)

6933. YGR243W Misfolding
   YGR243W_folding => YGR243W_misfolding  (mitochondrion)

6934. YGR243W Misfolding
   YGR243W_misfolding => YGR243W_subunit  (mitochondrion)

6935. YGR244C folding into m
   YGR244C_peptide => YGR244C_folding  (mitochondrion)

6936. YGR244C Misfolding
   YGR244C_folding => YGR244C_misfolding  (mitochondrion)

6937. YGR244C Misfolding
   YGR244C_misfolding => YGR244C_subunit  (mitochondrion)

6938. YGR247W ERAD misfold sec Kar2p complex
   6 H2O + 6 ATP + YGR247W => 6 H+ + 6 phosphate + 6 ADP + YGR247W_misf  (endoplasmic reticulum)

6939. YGR247W_ERAD2B
   YGR247W_misf => YGR247W_misf_G1  (endoplasmic reticulum)

6940. YGR247W_ER no real function3
   YGR247W_misf_G1 => YGR247W_misf_G2  (endoplasmic reticulum)

6941. YGR247W_ER no real function4
   YGR247W_misf_G2 => YGR247W_misf_G3  (endoplasmic reticulum)

6942. YGR247W_GPImisfoldII
   YGR247W_misf_G3 => YGR247W_misf_G4  (endoplasmic reticulum)

6943. YGR247W_Survaliancecplx formation of misfoled protein_Yos9p_Hrd3p_Hrd1p_Usa1p_Der1p
   YGR247W_misf_G4 => YGR247W_misf_G5  (endoplasmic reticulum)

6944. YGR247W_cycle_accumulation
   YGR247W_misf => YGR247W_misf2  (endoplasmic reticulum)

6945. YGR247W cycle accumulation sec acc kar2p complex
   60 H2O + 60 ATP + YGR247W_misf2 => 60 H+ + 60 phosphate + 60 ADP + YGR247W_misfolding_acc  (endoplasmic reticulum)

6946. YGR247W ERAD sec Dsk2p Rad23p Uba1p complex
   YGR247W_misf_G6 => YGR247W_misfolding  (cytoplasm)

6947. YGR247W_degradation_misfolding_c
   YGR247W_misfolding => YGR247W_subunit  (cytoplasm)

6948. r_YGR247W_subunit_degradation
   310 H2O + 310 ATP + YGR247W_subunit => 310 H+ + 310 phosphate + 13 L-glutamate + 6 L-methionine + 15 L-alanine + 14 L-glutamine + 310 ADP + 11 L-aspartate + 12 L-glycine + 11 L-arginine + 9 L-asparagine + 23 L-serine + 6 L-cysteine + 8 L-histidine + 11 L-isoleucine + 12 L-proline + 9 L-threonine + 5 L-tryptophan + 6 L-tyrosine + 16 L-leucine + 13 L-lysine + 9 L-phenylalanine + 31 L-valine  (cytoplasm)

6949. YGR247W_s_COPII_normal_ERGL1A_sec_Sec12p_Sar1p_Sec23p_Sec24p_Erv29p_Bet1p_Bos1p_complex Pre budding complex forming for soluble proteins
   H2O + GTP + YGR247W => H+ + phosphate + GDP + YGR247W_COP_coated  (endoplasmic reticulum)

6950. YGR247W Mature
   YGR247W => YGR247W_mature  (Golgi)

6951. YGR247W mature transportFromGolgiToOthercompartment
   YGR247W_mature => YGR247W_folding  (Golgi)

6952. YGR255C folding into m
   YGR255C_peptide => YGR255C_folding  (mitochondrion)

6953. YGR255C Misfolding
   YGR255C_folding => YGR255C_misfolding  (mitochondrion)

6954. YGR255C Misfolding
   YGR255C_misfolding => YGR255C_subunit  (mitochondrion)

6955. YGR260W ERAD misfold sec Kar2p complex
   13 H2O + 13 ATP + YGR260W => 13 H+ + 13 phosphate + 13 ADP + YGR260W_misf  (endoplasmic reticulum)

6956. YGR260W_ERAD2B
   YGR260W_misf => YGR260W_misf_G1  (endoplasmic reticulum)

6957. YGR260W_ER no real function3
   YGR260W_misf_G1 => YGR260W_misf_G2  (endoplasmic reticulum)

6958. YGR260W_ER no real function4
   YGR260W_misf_G2 => YGR260W_misf_G3  (endoplasmic reticulum)

6959. YGR260W_GPImisfoldII
   YGR260W_misf_G3 => YGR260W_misf_G4  (endoplasmic reticulum)

6960. YGR260W_Survaliancecplx formation of misfoled protein_Yos9p_Hrd3p_Hrd1p_Usa1p_Der1p
   YGR260W_misf_G4 => YGR260W_misf_G5  (endoplasmic reticulum)

6961. YGR260W_cycle_accumulation
   YGR260W_misf => YGR260W_misf2  (endoplasmic reticulum)

6962. YGR260W cycle accumulation sec acc kar2p complex
   130 H2O + 130 ATP + YGR260W_misf2 => 130 H+ + 130 phosphate + 130 ADP + YGR260W_misfolding_acc  (endoplasmic reticulum)

6963. YGR260W ERAD sec Dsk2p Rad23p Uba1p complex
   YGR260W_misf_G6 => YGR260W_misfolding  (cytoplasm)

6964. YGR260W_degradation_misfolding_c
   YGR260W_misfolding => YGR260W_subunit  (cytoplasm)

6965. r_YGR260W_subunit_degradation
   694 H2O + 694 ATP + YGR260W_subunit => 694 H+ + 694 phosphate + 26 L-glutamate + 19 L-methionine + 33 L-alanine + 12 L-glutamine + 694 ADP + 25 L-aspartate + 38 L-glycine + 18 L-arginine + 22 L-asparagine + 40 L-serine + 13 L-cysteine + 7 L-histidine + 43 L-isoleucine + 20 L-proline + 30 L-threonine + 8 L-tryptophan + 25 L-tyrosine + 51 L-leucine + 31 L-lysine + 39 L-phenylalanine + 35 L-valine  (cytoplasm)

6966. YGR260W_COPII_TransM_ERGL1B_sec_Sec12p_Sar1p_Sec23p_Sec24p_Bet1p_Bos1p_complex Pre budding complex forming for soluble proteins
   H2O + GTP + YGR260W => H+ + phosphate + GDP + YGR260W_COP_coated  (endoplasmic reticulum)

6967. YGR260W Mature
   YGR260W => YGR260W_mature  (Golgi)

6968. YGR267C folding into n
   YGR267C_peptide => YGR267C_folding  (nucleus)

6969. YGR267C Misfolding
   YGR267C_folding => YGR267C_misfolding  (nucleus)

6970. YGR267C Misfolding
   YGR267C_misfolding => YGR267C_subunit  (nucleus)

6971. YGR282C_degradation_misfolding_c
   YGR282C_misfolding => YGR282C_subunit  (cytoplasm)

6972. r_YGR282C_subunit_degradation
   377 H2O + 377 ATP + YGR282C_subunit => 377 H+ + 377 phosphate + 15 L-glutamate + 5 L-methionine + 25 L-alanine + 12 L-glutamine + 377 ADP + 24 L-aspartate + 21 L-glycine + 3 L-arginine + 16 L-asparagine + 33 L-serine + 4 L-cysteine + 2 L-histidine + 11 L-isoleucine + 6 L-proline + 22 L-threonine + 9 L-tryptophan + 12 L-tyrosine + 16 L-leucine + 16 L-lysine + 15 L-phenylalanine + 24 L-valine  (cytoplasm)

6973. YGR282C M8 GLNG Golgi N linked glycosylation I sec Och1p complex
   2 GDP-alpha-D-mannose + YGR282C_M8 => 2 GDP + YGR282C_M8_GNG_G1  (Golgi)

6974. YGR282C M8 GLNG Golgi N linked glycosylation II sec MPOLI complex
   18 GDP-alpha-D-mannose + YGR282C_M8_GNG_G1 => 18 GDP + YGR282C_M8_GNG_G2  (Golgi)

6975. YGR282C M8 GLNG Golgi N linked glycosylation III sec MPoLII complex
   60 GDP-alpha-D-mannose + YGR282C_M8_GNG_G2 => 60 GDP + YGR282C_M8_GNG_G3  (Golgi)

6976. YGR282C M8 GLNG Golgi N linked glycosylation II sec Mnn1p Mnn2p Mnn5p complex
   2 GDP-alpha-D-mannose + YGR282C_M8_GNG_G3 => 2 GDP + YGR282C_M8_GNG_G4  (Golgi)

6977. YGR282C_M8_GNG_G4 Mature
   YGR282C_M8_GNG_G4 => YGR282C_M8_GNG_G4_mature  (Golgi)

6978. YGR286C folding into m
   YGR286C_peptide => YGR286C_folding  (mitochondrion)

6979. YGR286C Misfolding
   YGR286C_folding => YGR286C_misfolding  (mitochondrion)

6980. YGR286C Misfolding
   YGR286C_misfolding => YGR286C_subunit  (mitochondrion)

6981. YGR287C folding into m
   YGR287C_peptide => YGR287C_folding  (mitochondrion)

6982. YGR287C Misfolding
   YGR287C_folding => YGR287C_misfolding  (mitochondrion)

6983. YGR287C Misfolding
   YGR287C_misfolding => YGR287C_subunit  (mitochondrion)

6984. YGR289C_degradation_misfolding_c
   YGR289C_misfolding => YGR289C_subunit  (cytoplasm)

6985. r_YGR289C_subunit_degradation
   800 H2O + 800 ATP + YGR289C_subunit => 800 H+ + 800 phosphate + 35 L-glutamate + 19 L-methionine + 55 L-alanine + 22 L-glutamine + 800 ADP + 22 L-aspartate + 49 L-glycine + 20 L-arginine + 31 L-asparagine + 53 L-serine + 14 L-cysteine + 2 L-histidine + 43 L-isoleucine + 14 L-proline + 38 L-threonine + 15 L-tryptophan + 23 L-tyrosine + 67 L-leucine + 32 L-lysine + 31 L-phenylalanine + 32 L-valine  (cytoplasm)

6986. YGR289C M8 GLNG Golgi N linked glycosylation I sec Och1p complex
   GDP-alpha-D-mannose + YGR289C_M8 => GDP + YGR289C_M8_GNG_G1  (Golgi)

6987. YGR289C M8 GLNG Golgi N linked glycosylation II sec MPOLI complex
   9 GDP-alpha-D-mannose + YGR289C_M8_GNG_G1 => 9 GDP + YGR289C_M8_GNG_G2  (Golgi)

6988. YGR289C M8 GLNG Golgi N linked glycosylation III sec MPoLII complex
   30 GDP-alpha-D-mannose + YGR289C_M8_GNG_G2 => 30 GDP + YGR289C_M8_GNG_G3  (Golgi)

6989. YGR289C M8 GLNG Golgi N linked glycosylation II sec Mnn1p Mnn2p Mnn5p complex
   GDP-alpha-D-mannose + YGR289C_M8_GNG_G3 => GDP + YGR289C_M8_GNG_G4  (Golgi)

6990. YGR289C_M8_GNG_G4 Mature
   YGR289C_M8_GNG_G4 => YGR289C_M8_GNG_G4_mature  (Golgi)

6991. YGR292W ERAD misfold sec Kar2p complex
   15 H2O + 15 ATP + YGR292W => 15 H+ + 15 phosphate + 15 ADP + YGR292W_misf  (endoplasmic reticulum)

6992. YGR292W_ERAD2B
   YGR292W_misf => YGR292W_misf_G1  (endoplasmic reticulum)

6993. YGR292W_ER no real function3
   YGR292W_misf_G1 => YGR292W_misf_G2  (endoplasmic reticulum)

6994. YGR292W_ER no real function4
   YGR292W_misf_G2 => YGR292W_misf_G3  (endoplasmic reticulum)

6995. YGR292W_GPImisfoldII
   YGR292W_misf_G3 => YGR292W_misf_G4  (endoplasmic reticulum)

6996. YGR292W_Survaliancecplx formation of misfoled protein_Yos9p_Hrd3p_Hrd1p_Usa1p_Der1p
   YGR292W_misf_G4 => YGR292W_misf_G5  (endoplasmic reticulum)

6997. YGR292W_cycle_accumulation
   YGR292W_misf => YGR292W_misf2  (endoplasmic reticulum)

6998. YGR292W cycle accumulation sec acc kar2p complex
   150 H2O + 150 ATP + YGR292W_misf2 => 150 H+ + 150 phosphate + 150 ADP + YGR292W_misfolding_acc  (endoplasmic reticulum)

6999. YGR292W ERAD sec Dsk2p Rad23p Uba1p complex
   YGR292W_misf_G6 => YGR292W_misfolding  (cytoplasm)

7000. YGR292W_degradation_misfolding_c
   YGR292W_misfolding => YGR292W_subunit  (cytoplasm)

7001. r_YGR292W_subunit_degradation
   759 H2O + 759 ATP + YGR292W_subunit => 759 H+ + 759 phosphate + 43 L-glutamate + 9 L-methionine + 25 L-alanine + 17 L-glutamine + 759 ADP + 45 L-aspartate + 37 L-glycine + 26 L-arginine + 29 L-asparagine + 44 L-serine + 5 L-cysteine + 14 L-histidine + 35 L-isoleucine + 28 L-proline + 33 L-threonine + 20 L-tryptophan + 26 L-tyrosine + 38 L-leucine + 46 L-lysine + 41 L-phenylalanine + 24 L-valine  (cytoplasm)

7002. YGR292W_s_COPII_normal_ERGL1A_sec_Sec12p_Sar1p_Sec23p_Sec24p_Erv29p_Bet1p_Bos1p_complex Pre budding complex forming for soluble proteins
   H2O + GTP + YGR292W => H+ + phosphate + GDP + YGR292W_COP_coated  (endoplasmic reticulum)

7003. YGR292W Mature
   YGR292W => YGR292W_mature  (Golgi)

7004. YHL003C_degradation_misfolding_c
   YHL003C_misfolding => YHL003C_subunit  (cytoplasm)

7005. r_YHL003C_subunit_degradation
   534 H2O + 534 ATP + YHL003C_subunit => 534 H+ + 534 phosphate + 18 L-glutamate + 14 L-methionine + 21 L-alanine + 12 L-glutamine + 534 ADP + 19 L-aspartate + 15 L-glycine + 20 L-arginine + 15 L-asparagine + 32 L-serine + 5 L-cysteine + 9 L-histidine + 25 L-isoleucine + 12 L-proline + 21 L-threonine + 11 L-tryptophan + 24 L-tyrosine + 46 L-leucine + 25 L-lysine + 36 L-phenylalanine + 32 L-valine  (cytoplasm)

7006. YHL003C M8 GLNG Golgi N linked glycosylation I sec Och1p complex
   GDP-alpha-D-mannose + YHL003C_M8 => GDP + YHL003C_M8_GNG_G1  (Golgi)

7007. YHL003C M8 GLNG Golgi N linked glycosylation II sec MPOLI complex
   9 GDP-alpha-D-mannose + YHL003C_M8_GNG_G1 => 9 GDP + YHL003C_M8_GNG_G2  (Golgi)

7008. YHL003C M8 GLNG Golgi N linked glycosylation III sec MPoLII complex
   30 GDP-alpha-D-mannose + YHL003C_M8_GNG_G2 => 30 GDP + YHL003C_M8_GNG_G3  (Golgi)

7009. YHL003C M8 GLNG Golgi N linked glycosylation II sec Mnn1p Mnn2p Mnn5p complex
   GDP-alpha-D-mannose + YHL003C_M8_GNG_G3 => GDP + YHL003C_M8_GNG_G4  (Golgi)

7010. YHL003C_M8_GNG_G4 Mature
   YHL003C_M8_GNG_G4 => YHL003C_M8_GNG_G4_mature  (Golgi)

7011. YHL016C ERAD misfold sec Kar2p complex
   18 H2O + 18 ATP + YHL016C => 18 H+ + 18 phosphate + 18 ADP + YHL016C_misf  (endoplasmic reticulum)

7012. YHL016C_ERAD2B
   YHL016C_misf => YHL016C_misf_G1  (endoplasmic reticulum)

7013. YHL016C_ER no real function3
   YHL016C_misf_G1 => YHL016C_misf_G2  (endoplasmic reticulum)

7014. YHL016C_ER no real function4
   YHL016C_misf_G2 => YHL016C_misf_G3  (endoplasmic reticulum)

7015. YHL016C_GPImisfoldII
   YHL016C_misf_G3 => YHL016C_misf_G4  (endoplasmic reticulum)

7016. YHL016C_Survaliancecplx formation of misfoled protein_Yos9p_Hrd3p_Hrd1p_Usa1p_Der1p
   YHL016C_misf_G4 => YHL016C_misf_G5  (endoplasmic reticulum)

7017. YHL016C_cycle_accumulation
   YHL016C_misf => YHL016C_misf2  (endoplasmic reticulum)

7018. YHL016C cycle accumulation sec acc kar2p complex
   180 H2O + 180 ATP + YHL016C_misf2 => 180 H+ + 180 phosphate + 180 ADP + YHL016C_misfolding_acc  (endoplasmic reticulum)

7019. YHL016C ERAD sec Dsk2p Rad23p Uba1p complex
   YHL016C_misf_G6 => YHL016C_misfolding  (cytoplasm)

7020. YHL016C_degradation_misfolding_c
   YHL016C_misfolding => YHL016C_subunit  (cytoplasm)

7021. r_YHL016C_subunit_degradation
   928 H2O + 928 ATP + YHL016C_subunit => 928 H+ + 928 phosphate + 31 L-glutamate + 26 L-methionine + 70 L-alanine + 19 L-glutamine + 928 ADP + 28 L-aspartate + 50 L-glycine + 17 L-arginine + 23 L-asparagine + 53 L-serine + 11 L-cysteine + 9 L-histidine + 56 L-isoleucine + 24 L-proline + 49 L-threonine + 12 L-tryptophan + 37 L-tyrosine + 73 L-leucine + 31 L-lysine + 38 L-phenylalanine + 58 L-valine  (cytoplasm)

7022. YHL016C_COPII_TransM_ERGL1B_sec_Sec12p_Sar1p_Sec23p_Sec24p_Bet1p_Bos1p_complex Pre budding complex forming for soluble proteins
   H2O + GTP + YHL016C => H+ + phosphate + GDP + YHL016C_COP_coated  (endoplasmic reticulum)

7023. YHL016C Mature
   YHL016C => YHL016C_mature  (Golgi)

7024. YHL018W folding into m
   YHL018W_peptide => YHL018W_folding  (mitochondrion)

7025. YHL018W Misfolding
   YHL018W_folding => YHL018W_misfolding  (mitochondrion)

7026. YHL018W Misfolding
   YHL018W_misfolding => YHL018W_subunit  (mitochondrion)

7027. YHL036W ERAD misfold sec Kar2p complex
   14 H2O + 14 ATP + YHL036W => 14 H+ + 14 phosphate + 14 ADP + YHL036W_misf  (endoplasmic reticulum)

7028. YHL036W_ERAD2B
   YHL036W_misf => YHL036W_misf_G1  (endoplasmic reticulum)

7029. YHL036W_ER no real function3
   YHL036W_misf_G1 => YHL036W_misf_G2  (endoplasmic reticulum)

7030. YHL036W_ER no real function4
   YHL036W_misf_G2 => YHL036W_misf_G3  (endoplasmic reticulum)

7031. YHL036W_GPImisfoldII
   YHL036W_misf_G3 => YHL036W_misf_G4  (endoplasmic reticulum)

7032. YHL036W_Survaliancecplx formation of misfoled protein_Yos9p_Hrd3p_Hrd1p_Usa1p_Der1p
   YHL036W_misf_G4 => YHL036W_misf_G5  (endoplasmic reticulum)

7033. YHL036W_cycle_accumulation
   YHL036W_misf => YHL036W_misf2  (endoplasmic reticulum)